Amino acids and related molecules in an organism or community that the file does not name
Subsystem of SRR9274664.asm1 (Gibbons-Lab/2021_microbiome_course_data), a genome-scale metabolic model of an organism or community that the file does not name. It holds 16 reactions and 12 genes.
The model file names no subsystems; reactions are grouped by the subsystem or pathway that their identifiers have in BiGG, VMH, KEGG or MetaCyc, so a group may be only a fragment of its pathway.

reaction | equation | compartment | EC | gene rule | PMID
Tetrahydrodipicolinate acetyltransferase | Acetyl-CoA + H2O + 2,3,4,5-Tetrahydrodipicolinate ⇌ N Acetyl L 2 amino 6 oxopimelate + CoA | cytosol | 2.3.1.-, 2.3.1.89 | - | -
Acetyl L L diaminopimelate aminotransferase | N Acetyl L 2 amino 6 oxopimelate + L-Glutamate → N6 Acetyl LL 2 6 diaminopimelate + 2-Oxoglutarate | cytosol | - | k141_9_576 | -
N6 acetyl LL 2 6 diaminoheptanedioate amidohydrolase | N6 Acetyl LL 2 6 diaminopimelate + H2O ⇌ LL-2,6-Diaminoheptanedioate + Acetate | cytosol | - | - | -
Histidinol phosphate transaminase | L-Glutamate + 3-(Imidazol-4-yl)-2-oxopropyl phosphate ⇌ 2-Oxoglutarate + L-Histidinol phosphate | cytosol | 2.6.1.9 | k141_54_61 | -
Dihydroxy acid dehydratase  2 3 dihydroxy 3 methylpentanoate | (R)-2,3-Dihydroxy-3-methylpentanoate → R 2 Oxo 3 methylpentanoate + H2O | cytosol | - | k141_15_82 | -
Isoleucine dehydrogenase | H2O + L-Isoleucine + NAD+ ⇌ R 2 Oxo 3 methylpentanoate + H+ + NADH + Ammonium | cytosol | 1.4.1.20, 1.4.1.9 | - | -
Imidazole glycerol 3 phosphate synthase | L-Glutamine + 5-[(5-phospho-1-deoxyribulos-1-ylamino)methylideneamino]-1-(5-phosphoribosyl)imidazole-4-carboxamide → 5-Amino-1-(5-Phospho-D-ribosyl)imidazole-4-carboxamide + D-erythro-1-(Imidazol-4-yl)glycerol 3-phosphate + L-Glutamate + H+ | cytosol | 2.4.2.-, 4.1.3.- | k141_44_8 or (k141_44_6 and k141_44_8) | -
Imidazoleglycerol phosphate dehydratase | D-erythro-1-(Imidazol-4-yl)glycerol 3-phosphate → H2O + 3-(Imidazol-4-yl)-2-oxopropyl phosphate | cytosol | 4.2.1.19 | k141_54_62 | -
Imidazolonepropionase | 4-Imidazolone-5-propanoate + H2O → N-Formimidoyl-L-glutamate | cytosol | 3.5.2.7 | k141_37_66 | -
L methionine R oxide reductase  trdrd | L methionine R oxide + Reduced thioredoxin → H2O + L-Methionine + Oxidized thioredoxin | cytosol | - | - | -
L methionine S oxide reductase  trdrd | L Methionine S oxide + Reduced thioredoxin → H2O + L-Methionine + Oxidized thioredoxin | cytosol | 1.8.4.13, 1.8.4.14 | k141_15_106 | -
Phosphoribosyl AMP cyclohydrolase | H2O + 1-(5-Phosphoribosyl)-AMP → 1-(5-Phosphoribosyl)-5-[(5-phosphoribosylamino)methylideneamino]imidazole-4-carboxamide | cytosol | 3.5.4.19 | k141_44_9 | -
Sulfinoalanine decarboxylase | L-Cysteate + H+ → CO2 + Taurine | cytosol | 4.1.1.15, 4.1.1.29 | - | -
O succinylhomoserine lyase  methanethiol | Methanethiol + O-Succinyl-L-homoserine → H+ + L-Methionine + Succinate | cytosol | 4.2.99.9 | k141_39_223 | -
Tryptophanase  L cysteine | L-Cysteine + H2O → Hydrogen sulfide + Ammonium + Pyruvate | cytosol | 4.4.1.1, 4.4.1.28, 4.4.1.8 | k141_5_5 | -
2 keto 4 methylthiobutyrate transamination | 2-keto-4-methylthiobutyrate + L-Aspartate → L-Methionine + Oxaloacetate | cytosol | - | k141_15_222 | -